One subsystem of 525284.18 (emmamglass/Gardnerella_Pangenome), a genome-scale metabolic model of Gardnerella vaginalis ATCC 14019: 15 reactions and 18 genes.
The model file names no subsystems; reactions are grouped by the subsystem or pathway that their identifiers have in BiGG, VMH, KEGG or MetaCyc, so a group may be only a fragment of its pathway.
Gene identifiers with a prefix, such as gvg:HMPREF0421_20527, appear to be sequence matches in KEGG and can belong to other species.

reaction | equation | compartment | EC | gene rule | PMID
3-Mercaptolactate:NAD+ oxidoreductase | 3-Mercaptolactate + NAD <=> Mercaptopyruvate + NADH + H+ | cytosol | 1.1.1.27 | gvg:HMPREF0421_20527 or gvg:HMPREF0421_20719 | -
CGT | L-Glutamate + Mercaptopyruvate <=> L-Cysteine + 2-Oxoglutarate | cytosol | 2.6.1.1, 2.6.1.3 | gvg:HMPREF0421_20325 | -
L-Cysteate:2-oxoglutarate aminotransferase | L-Cysteate + 2-Oxoglutarate <=> 3-Sulfopyruvate + L-Glutamate | cytosol | 2.6.1.1 | gvg:HMPREF0421_20325 | -
3-Sulfino-L-Alanine:2-Oxoglutarate Aminotransferase | 3-Sulfinoalanine + 2-Oxoglutarate <=> 3-Sulfinopyruvate + L-Glutamate | cytosol | 2.6.1.1 | gvg:HMPREF0421_20325 | -
Serine Acetyltransferase | L-Serine + Acetyl-CoA <=> O-Acetyl-L-serine + CoA | cytosol | 2.3.1.30 | mpl:Mpal_1220 or gvg:HMPREF0421_21032 | -
Cysteine Synthase | H2S + O-Acetyl-L-serine => Acetate + L-Cysteine | cytosol | 2.5.1.47, 2.5.1.65 | gvg:HMPREF0421_21031 or pfla:Pflav_073950 | -
5'-methylthioadenosine nucleosidase | 5-Methylthioadenosine + H2O <=> 5-Methylthio-D-ribose + Adenine | cytosol | 3.2.2.16, 3.2.2.9 | gvg:HMPREF0421_20379 or gvg:HMPREF0421_20349 | -
S-Adenosyl-L-homocysteine homocysteinylribohydrolase | H2O + S-Adenosyl-homocysteine <=> Adenine + S-Ribosylhomocysteine | cytosol | 3.2.2.9 | gvg:HMPREF0421_20379 or gvg:HMPREF0421_20349 | -
S-(5-deoxy-D-ribos-5-yl)-L-homocysteine homocysteine-lyase[(4S)-4,5-dihydroxypentan-2,3-dione-forming] | S-Ribosylhomocysteine => N-(3-Oxododecanoyl)homoserine lactone + Homocysteine | cytosol | 4.4.1.21 | gvg:HMPREF0421_20913 | -
5-Methyltetrahydrofolate:L-homocysteine S-methyltransferase | Homocysteine + 5-Methyltetrahydrofolate <=> L-Methionine + Tetrahydrofolate | cytosol | 2.1.1.13 | daa:AKL17_2636 | -
Methionine Adenosyltransferase | H2O + ATP + L-Methionine => Phosphate + PPi + S-Adenosyl-L-methionine + H+ | cytosol | 2.5.1.6 | gvg:HMPREF0421_20762 | -
DNA (cytosine-5-)-methyltransferase | DNA cytosine + S-Adenosyl-L-methionine <=> DNA 5-methylcytosine + S-Adenosyl-homocysteine + H+ | cytosol | 2.1.1.37 | gvg:HMPREF0421_21313 or ank:AnaeK_3948 | -
ADENOSYLHOMOCYSTEINASE-RXN | H2O + S-Adenosyl-homocysteine <=> Homocysteine + Adenosine | cytosol | 3.3.1.1 | gvg:HMPREF0421_20382 | -
5-Methyltetrahydropteroyltriglutamate---Homocysteine S-Methyltransferase | Homocysteine + 5-Methyltetrahydropteroyltri-L-glutamate => L-Methionine + Tetrahydropteroyltri-L-glutamate | cytosol | 2.1.1.14 | gvg:HMPREF0421_20744 or gvh:HMPREF9231_0819 | -
L-Serine hydro-lyase (deaminating) | L-Serine <=> Dehydroalanine + H2O | cytosol | 4.3.1.17 | gvg:HMPREF0421_20456 | -

Subsystem: Cysteine and methionine metabolism